Folate biosynthesis in an organism or community that the file does not name
Subsystem of SRR9222173.asm1 (Gibbons-Lab/2021_microbiome_course_data), a genome-scale metabolic model of an organism or community that the file does not name. It holds 6 reactions and 3 genes.
The model file names no subsystems; reactions are grouped by the subsystem or pathway that their identifiers have in BiGG, VMH, KEGG or MetaCyc, so a group may be only a fragment of its pathway.

1. DACL
   4-aminobenzoate-glutamate + H2O + H+ <=> 4-Aminobenzoate + D-Glutamate  (cytosol)

2. Dihydropteroate synthase
   2 Amino 4 hydroxy 6 hydroxymethyl 7 8 dihydropteridine + 4-Aminobenzoate => Dihydropteroate + H2O  (cytosol)
   Genes: k141_48_548
   MetaNetX MNXR142732

3. Dihydrofolate:NAD+ oxidoreductase, EC 1.5.1.3
   Folate + H+ + NADH => 7,8-Dihydrofolate + NAD+  (cytosol)
   Genes: k141_48_133
   KEGG R02235; MetaNetX MNXR97399

4. Dihydroneopterin aldolase
   Dihydroneopterin => 2 Amino 4 hydroxy 6 hydroxymethyl 7 8 dihydropteridine + Glycolaldehyde  (cytosol)
   Genes: k141_77_30
   MetaNetX MNXR138235

5. 5,6,7,8-Tetrahydrofolate:NAD+ oxidoreductase, EC 1.5.1.3
   Folate + 2 H+ + 2 NADH => 2 NAD+ + 5,6,7,8-Tetrahydrofolate  (cytosol)
   Genes: k141_48_133
   KEGG R00937; MetaNetX MNXR104809

6. 5,6,7,8-Tetrahydrofolate:NADP+ oxidoreductase, EC 1.5.1.3
   Folate + 2 H+ + 2 NADPH => 2 NADP+ + 5,6,7,8-Tetrahydrofolate  (cytosol)
   Genes: k141_48_133
   KEGG R00940; MetaNetX MNXR104810

Genes: k141_48_133, k141_77_30, k141_48_548